Nucleotide Salvage Pathway in an organism or community that the file does not name
Subsystem of 778 (emmaatlls/git_repository_emma), a genome-scale metabolic model of an organism or community that the file does not name. It holds 113 reactions and 109 genes.
The model file names no subsystems; reactions are grouped by the subsystem or pathway that their identifiers have in BiGG, VMH, KEGG or MetaCyc, so a group may be only a fragment of its pathway.

1. 2',3'-cyclic-nucleotide phosphodiesterase (UMP) (periplasm), EC 3.1.4.16
   2',3'-Cyclic UMP + H2O -> 3 UMP + H+  (periplasm)
   Genes: CMBLPF_01367
   Rhea 27878, 27879; KEGG R03538; MetaNetX MNXR94723

2. 3'-nucleotidase (UMP) (periplasm), EC 3.1.3.6
   3 UMP + H2O -> Phosphate + Uridine  (periplasm)
   Genes: CMBLPF_01367 or CMBLPF_04185
   Rhea 27890, 27891; KEGG R01877; MetaNetX MNXR94932

3. 2',3'-cyclic-nucleotide phosphodiesterase (CMP) (periplasm), EC 3.1.4.16
   2',3'-Cyclic CMP + H2O -> 3 CMP + H+  (periplasm)
   Genes: CMBLPF_01367
   Rhea 27882, 27883; KEGG R03929; MetaNetX MNXR94724

4. 3'-nucleotidase (CMP) (periplasm), EC 3.1.3.6
   3 CMP + H2O -> Cytidine + Phosphate  (periplasm)
   Genes: CMBLPF_01367 or CMBLPF_04185
   Rhea 27894, 27895; KEGG R02370; MetaNetX MNXR94934

5. 2',3'-cyclic-nucleotide phosphodiesterase (AMP) (periplasm), EC 3.1.4.16
   2',3'-Cyclic AMP + H2O -> 3 AMP + H+  (periplasm)
   Genes: CMBLPF_01367
   Rhea 27886, 27887; KEGG R03537; MetaNetX MNXR94722

6. 3'-nucleotidase (AMP) (periplasm), EC 3.1.3.6
   3 AMP + H2O -> Adenosine + Phosphate  (periplasm)
   Genes: CMBLPF_01367 or CMBLPF_04185
   Rhea 27898, 27899; KEGG R01562; MetaNetX MNXR94935

7. 2',3'-cyclic-nucleotide phosphodiesterase (GMP) (periplasm), EC 3.1.4.16
   2',3'-Cyclic GMP + H2O -> Guanosine 3 phosphate + H+  (periplasm)
   Genes: CMBLPF_01367
   Rhea 27858, 27859; KEGG R05135; MetaNetX MNXR94725

8. 3'-nucleotidase (GMP) (periplasm), EC 3.1.3.6
   Guanosine 3 phosphate + H2O -> Guanosine + Phosphate  (periplasm)
   Genes: CMBLPF_01367 or CMBLPF_04185
   Rhea 27862, 27863; KEGG R02148; MetaNetX MNXR94936

9. Adenylate kinase, EC 2.7.4.3
   AMP + ATP <-> 2 ADP  (cytosol)
   Genes: CMBLPF_01681
   Rhea 12973, 12974; KEGG R00127; MetaNetX MNXR95450

10. Adentylate kinase (GTP), EC 2.7.4.10, 2.7.4.4
   AMP + GTP <-> ADP + GDP  (cytosol)
   Genes: CMBLPF_01681
   Rhea 29863, 29864; MetaNetX MNXR95452

11. Adenylate cyclase, EC 4.6.1.1
   ATP -> CAMP + Diphosphate  (cytosol)
   Genes: CMBLPF_00029 or CMBLPF_01206 or CMBLPF_01480 or CMBLPF_02792 or CMBLPF_03131 or CMBLPF_04875 or (CMBLPF_04875 and CMBLPF_05050)
   Rhea 15389, 15390; KEGG R00089; MetaNetX MNXR95444

12. 3',5'-cyclic-nucleotide phosphodiesterase, EC 3.1.4.17, 3.1.4.53
   CAMP + H2O -> AMP + H+  (cytosol)
   Genes: CMBLPF_00485 or CMBLPF_02937 or CMBLPF_03374 or CMBLPF_05241
   Rhea 25277, 25278; KEGG R00191; MetaNetX MNXR95886

13. ADPribose diphosphatase, EC 3.6.1.13
   ADPribose + H2O -> AMP + 2 H+ + Alpha-D-Ribose 5-phosphate  (cytosol)
   Genes: CMBLPF_00866 or CMBLPF_01187 or CMBLPF_02251 or CMBLPF_02962 or CMBLPF_03349
   MetaNetX MNXR95480

14. AMP nucleosidase, EC 3.2.2.4
   AMP + H2O -> Adenine + Alpha-D-Ribose 5-phosphate  (cytosol)
   Genes: CMBLPF_01300
   MetaNetX MNXR95827

15. Adenine deaminase, EC 3.5.4.2
   Adenine + H2O + H+ -> Hypoxanthine + Ammonium  (cytosol)
   Genes: CMBLPF_00268 or CMBLPF_02998 or CMBLPF_03779
   Rhea 23688, 23689; KEGG R01244; MetaNetX MNXR95443

16. Hypoxanthine dehydrogenase, EC 1.17.1.4
   H2O + Hypoxanthine + NAD+ -> H+ + NADH + Xanthine  (cytosol)
   Genes: CMBLPF_02253 or CMBLPF_02254 or CMBLPF_04733 or CMBLPF_04735 or CMBLPF_06390 or (CMBLPF_03016 and CMBLPF_05571) or (CMBLPF_04734 and CMBLPF_04735)
   Rhea 24670, 24671; KEGG R01768; MetaNetX MNXR100747

17. Purine-nucleoside phosphorylase (Xanthosine), EC 2.4.2.-, 2.4.2.1
   Phosphate + Xanthosine <-> Alpha-D-Ribose 1-phosphate + Xanthine  (cytosol)
   Genes: CMBLPF_00263
   Rhea 27638, 27639; KEGG R02297; MetaNetX MNXR103349

18. Purine-nucleoside phosphorylase (Adenosine), EC 2.4.2.1
   Adenosine + Phosphate <-> Adenine + Alpha-D-Ribose 1-phosphate  (cytosol)
   Genes: CMBLPF_00263 or CMBLPF_01000
   Rhea 27642, 27643; KEGG R01561; MetaNetX MNXR103343

19. Adenine phosphoribosyltransferase, EC 2.4.2.7, 2.4.2.8
   Adenine + 5-Phospho-alpha-D-ribose 1-diphosphate -> AMP + Diphosphate  (cytosol)
   Genes: CMBLPF_02949
   Rhea 16609, 16610; KEGG R00190; MetaNetX MNXR95482

20. Purine-nucleoside phosphorylase (Deoxyadenosine), EC 2.4.2.1
   Deoxyadenosine + Phosphate <-> 2-Deoxy-D-ribose 1-phosphate + Adenine  (cytosol)
   Genes: CMBLPF_00263
   Rhea 27742, 27743; KEGG R02557; MetaNetX MNXR103344

21. Deoxyuridine phosphorylase, EC 2.4.2.1, 2.4.2.2, 2.4.2.3, 2.4.2.4
   Deoxyuridine + Phosphate <-> 2-Deoxy-D-ribose 1-phosphate + Uracil  (cytosol)
   Genes: CMBLPF_00265
   Rhea 22824, 22825; KEGG R02484; MetaNetX MNXR97818

22. Purine-nucleoside phosphorylase (Deoxyguanosine), EC 2.4.2.1, 2.4.2.4
   Deoxyguanosine + Phosphate <-> 2-Deoxy-D-ribose 1-phosphate + Guanine  (cytosol)
   Genes: CMBLPF_00263
   Rhea 27738, 27739; KEGG R01969; MetaNetX MNXR103346

23. Purine-nucleoside phosphorylase (Deoxyinosine), EC 2.4.2.1, 2.4.2.4
   Deoxyinosine + Phosphate <-> 2-Deoxy-D-ribose 1-phosphate + Hypoxanthine  (cytosol)
   Genes: CMBLPF_00263
   Rhea 27750, 27751; KEGG R02748; MetaNetX MNXR103348

24. Thymidine phosphorylase, EC 2.4.2.2, 2.4.2.4
   Phosphate + Thymidine <-> 2-Deoxy-D-ribose 1-phosphate + Thymine  (cytosol)
   Genes: CMBLPF_00265
   Rhea 16037, 16038; KEGG R01570; MetaNetX MNXR104887

25. Hypoxanthine phosphoribosyltransferase (Hypoxanthine), EC 2.4.2.8
   Hypoxanthine + 5-Phospho-alpha-D-ribose 1-diphosphate -> IMP + Diphosphate  (cytosol)
   Genes: CMBLPF_02212 or CMBLPF_03385
   Rhea 17973, 17974; KEGG R01132; MetaNetX MNXR100752

26. Purine-nucleoside phosphorylase (Inosine), EC 2.4.2.1, 2.4.2.15
   Inosine + Phosphate <-> Hypoxanthine + Alpha-D-Ribose 1-phosphate  (cytosol)
   Genes: CMBLPF_00263
   Rhea 27646, 27647; KEGG R01863; MetaNetX MNXR103347

27. Purine-nucleoside phosphorylase (Guanosine), EC 2.4.2.1, 2.4.2.15
   Guanosine + Phosphate <-> Guanine + Alpha-D-Ribose 1-phosphate  (cytosol)
   Genes: CMBLPF_00263
   Rhea 13233, 13234; KEGG R02147; MetaNetX MNXR103345

28. Guanine deaminase, EC 3.5.4.3
   Guanine + H2O + H+ -> Ammonium + Xanthine  (cytosol)
   Genes: CMBLPF_00292 or CMBLPF_03024 or CMBLPF_05576 or CMBLPF_05621
   Rhea 14665, 14666; KEGG R01676; MetaNetX MNXR100464

29. Xanthine dehydrogenase, EC 1.17.1.4
   H2O + NAD+ + Xanthine -> H+ + NADH + Urate  (cytosol)
   Genes: CMBLPF_02253 or CMBLPF_02254 or CMBLPF_06390 or (CMBLPF_03016 and CMBLPF_05571) or (CMBLPF_04734 and CMBLPF_04735)
   Rhea 16669, 16670; KEGG R02103; MetaNetX MNXR105225

30. Xanthine phosphoribosyltransferase, EC 2.4.2.22, 2.4.2.8
   5-Phospho-alpha-D-ribose 1-diphosphate + Xanthine -> Diphosphate + Xanthosine 5'-phosphate  (cytosol)
   Genes: CMBLPF_02212 or CMBLPF_05061
   Rhea 10800, 10801; KEGG R02142; MetaNetX MNXR105243

31. 5'-nucleotidase (XMP), EC 3.1.3.5
   H2O + Xanthosine 5'-phosphate -> Phosphate + Xanthosine  (cytosol)
   Genes: CMBLPF_01367
   Rhea 28530, 28531; KEGG R02719; MetaNetX MNXR102029

32. Xanthosine hydrolase, EC 3.2.2.1
   H2O + Xanthosine -> D-Ribose + Xanthine  (cytosol)
   Genes: CMBLPF_00429 or CMBLPF_03680 or CMBLPF_03778
   Rhea 27994, 27995; KEGG R02143; MetaNetX MNXR105245

33. Guanine phosphoribosyltransferase, EC 2.4.2.22, 2.4.2.7, 2.4.2.8
   Guanine + 5-Phospho-alpha-D-ribose 1-diphosphate -> GMP + Diphosphate  (cytosol)
   Genes: CMBLPF_02212 or CMBLPF_03385
   Rhea 25424, 25425; KEGG R01229; MetaNetX MNXR100409

34. Guanylate kinase (GMP:ATP), EC 2.7.4.8
   ATP + GMP <-> ADP + GDP  (cytosol)
   Genes: CMBLPF_01407
   Rhea 20780, 20781; KEGG R00332; MetaNetX MNXR100144

35. 5'-nucleotidase (GMP), EC 3.1.3.5
   GMP + H2O -> Guanosine + Phosphate  (cytosol)
   Genes: CMBLPF_01367
   Rhea 27714, 27715; KEGG R01227; MetaNetX MNXR100381

36. Uracil phosphoribosyltransferase, EC 2.4.2.9
   5-Phospho-alpha-D-ribose 1-diphosphate + Uracil -> Diphosphate + UMP  (cytosol)
   Genes: CMBLPF_00267
   Rhea 13017, 13018; KEGG R00966; MetaNetX MNXR105142

37. 5'-nucleotidase (UMP), EC 3.1.3.5
   H2O + UMP -> Phosphate + Uridine  (cytosol)
   Genes: CMBLPF_00456 or CMBLPF_01367
   Rhea 29359, 29360; KEGG R00963; MetaNetX MNXR102032

38. UMP kinase, EC 2.7.4.14, 2.7.4.22, 2.7.4.4
   ATP + UMP <-> ADP + UDP  (cytosol)
   Genes: CMBLPF_00187 or CMBLPF_01832
   Rhea 24400, 24401; KEGG R00158; MetaNetX MNXR105118

39. Ap4A synthetase, EC 2.7.7
   2 ATP + H+ -> P1,P4-Bis(5'-adenosyl) tetraphosphate + Diphosphate  (cytosol)
   Genes: CMBLPF_03677
   Rhea 34935, 34936; MetaNetX MNXR95858

40. Ap4A hydrolase, EC 3.6.1.41
   P1,P4-Bis(5'-adenosyl) tetraphosphate + H2O -> 2 ADP + 2 H+  (cytosol)
   Rhea 24252, 24253; KEGG R00125; MetaNetX MNXR95856

41. ATP amine hydrolysis (spontaneous), EC 3.5.4.17, 3.5.4.18
   ATP + H2O + H+ -> ITP + Ammonium  (cytosol)
   Genes: none (spontaneous)
   Rhea 13037, 13038; KEGG R00088; MetaNetX MNXR96130

42. Adentylate kinase (ITP)
   AMP + ITP <-> ADP + IDP  (cytosol)
   Genes: CMBLPF_01681
   Rhea 29867, 29868; MetaNetX MNXR95453

43. Nucleoside-triphosphatase (ITP), EC 3.6.1.5
   H2O + ITP -> H+ + IDP + Phosphate  (cytosol)
   Genes: CMBLPF_03772
   Rhea 28330, 28331; KEGG R00719; MetaNetX MNXR100892

44. Nucleoside triphosphate pyrophosphorylase (itp), EC 3.6.1.-, 3.6.1.8, 3.6.1.9
   H2O + ITP -> H+ + IMP + Diphosphate  (cytosol)
   Genes: CMBLPF_00384 or CMBLPF_01794
   Rhea 29399, 29400; KEGG R00720; MetaNetX MNXR102056

45. Cytosine deaminase, EC 3.5.4.1
   Cytosine + H2O + H+ -> Ammonium + Uracil  (cytosol)
   Genes: CMBLPF_00938 or CMBLPF_05734
   Rhea 20605, 20606; KEGG R00974; MetaNetX MNXR96927

46. Cytidylate kinase (CMP), EC 2.7.4.14, 2.7.4.25
   ATP + CMP <-> ADP + CDP  (cytosol)
   Genes: CMBLPF_00187
   Rhea 11600, 11601; KEGG R00512; MetaNetX MNXR97047

47. CDP phosphohydrolase, EC 3.6.1.5, 3.6.1.6
   CDP + H2O -> CMP + H+ + Phosphate  (cytosol)
   Genes: CMBLPF_04162
   KEGG R00514; MetaNetX MNXR96559

48. Nucleoside-diphosphate kinase (ATP:CDP), EC 2.7.4.6
   ATP + CDP <-> ADP + CTP  (cytosol)
   Genes: CMBLPF_01436 or CMBLPF_01681
   Rhea 25237, 25238; KEGG R00570; MetaNetX MNXR101936

49. Nucleoside-triphosphatase (CTP), EC 3.6.1.15, 3.6.1.5
   CTP + H2O -> CDP + H+ + Phosphate  (cytosol)
   Genes: CMBLPF_00386 or CMBLPF_03772
   Rhea 29387, 29388; KEGG R00569; MetaNetX MNXR102045

50. Ribonucleoside-diphosphate reductase (CDP), EC 1.17.4.1
   CDP + Reduced thioredoxin -> DCDP + H2O + Oxidized thioredoxin  (cytosol)
   Genes: CMBLPF_02214 or CMBLPF_03956 or CMBLPF_04248 or CMBLPF_05610 or (CMBLPF_05611 and CMBLPF_05612)
   KEGG R02024; MetaNetX MNXR104064

51. Cytidylate kinase (dCMP), EC 2.7.4.13, 2.7.4.14, 2.7.4.25
   ATP + DCMP <-> ADP + DCDP  (cytosol)
   Genes: CMBLPF_00187
   Rhea 25094, 25095; KEGG R01665; MetaNetX MNXR97053

52. Nucleoside-diphosphate kinase (ATP:dCDP), EC 2.7.4.6
   ATP + DCDP <-> ADP + DCTP  (cytosol)
   Genes: CMBLPF_01436 or CMBLPF_01681
   Rhea 27678, 27679; KEGG R02326; MetaNetX MNXR101939

53. DCTP deaminase, EC 3.5.4.13
   DCTP + H2O + H+ -> DUTP + Ammonium  (cytosol)
   Genes: CMBLPF_00535
   Rhea 22680, 22681; KEGG R02325; MetaNetX MNXR97201

54. DUTP diphosphatase, EC 3.6.1.-, 3.6.1.23, 3.6.1.9
   DUTP + H2O -> DUMP + H+ + Diphosphate  (cytosol)
   Genes: CMBLPF_00313
   Rhea 10248, 10249; KEGG R02100; MetaNetX MNXR97822

55. 5'-nucleotidase (dUMP), EC 3.1.3.5, 3.1.3.89
   DUMP + H2O -> Deoxyuridine + Phosphate  (cytosol)
   Genes: CMBLPF_01367
   Rhea 29355, 29356; KEGG R02102; MetaNetX MNXR102028

56. Deoxyuridine kinase (ATP:Deoxyuridine), EC 2.7.1.145, 2.7.1.21
   ATP + Deoxyuridine -> ADP + DUMP + H+  (cytosol)
   Genes: CMBLPF_02987
   Rhea 28206, 28207; KEGG R02099; MetaNetX MNXR97817

57. Thymidylate synthase, EC 2.1.1.45
   DUMP + 5,10-Methylenetetrahydrofolate -> 7,8-Dihydrofolate + DTMP  (cytosol)
   Genes: CMBLPF_02620
   Rhea 12104, 12105; KEGG R02101; MetaNetX MNXR104889

58. DTMP kinase, EC 2.7.4.12, 2.7.4.13, 2.7.4.9
   ATP + DTMP <-> ADP + DTDP  (cytosol)
   Genes: CMBLPF_02074
   Rhea 13517, 13518; KEGG R02094; MetaNetX MNXR97804

59. Nucleoside-diphosphate kinase (ATP:dTDP), EC 2.7.4.6
   ATP + DTDP <-> ADP + DTTP  (cytosol)
   Genes: CMBLPF_01436 or CMBLPF_01681
   Rhea 27682, 27683; KEGG R02093; MetaNetX MNXR101937

60. Nucleoside triphosphate pyrophosphorylase (dttp), EC 3.6.1.19, 3.6.1.9
   DTTP + H2O -> DTMP + H+ + Diphosphate  (cytosol)
   Genes: CMBLPF_00676 or CMBLPF_01794
   Rhea 28534, 28535; KEGG R11323; MetaNetX MNXR97809

61. 5'-nucleotidase (dTMP), EC 3.1.3.35, 3.1.3.5, 3.1.3.89
   DTMP + H2O -> Phosphate + Thymidine  (cytosol)
   Genes: CMBLPF_01367
   Rhea 11080, 11081; KEGG R01569; MetaNetX MNXR102035

62. Thymidine kinase (ATP:thymidine), EC 2.7.1.145, 2.7.1.21
   ATP + Thymidine -> ADP + DTMP + H+  (cytosol)
   Genes: CMBLPF_02987
   Rhea 19129, 19130; KEGG R01567; MetaNetX MNXR104885

63. RE2954
   DTDP + H+ + Phosphoenolpyruvate -> DTTP + Pyruvate  (cytosol)

64. Uridylate kinase (dUMP), EC 2.7.4.13, 2.7.4.4, 2.7.4.9
   ATP + DUMP <-> ADP + DUDP  (cytosol)
   Genes: CMBLPF_01832
   Rhea 30655, 30656; KEGG R02098; MetaNetX MNXR105160

65. Nucleoside-diphosphate kinase (ATP:dUDP), EC 2.7.4.6
   ATP + DUDP <-> ADP + DUTP  (cytosol)
   Genes: CMBLPF_01436 or CMBLPF_01681
   Rhea 28582, 28583; KEGG R02331; MetaNetX MNXR101938

66. Nucleoside triphosphate pyrophosphorylase (dctp), EC 3.6.1.12, 3.6.1.65, 3.6.1.9
   DCTP + H2O -> DCMP + H+ + Diphosphate  (cytosol)
   Genes: CMBLPF_01355 or CMBLPF_01794 or CMBLPF_02962 or CMBLPF_03349
   Rhea 22636, 22637; KEGG R01668; MetaNetX MNXR97203

67. 5'-nucleotidase (dCMP), EC 3.1.3.5, 3.1.3.89
   DCMP + H2O -> Deoxycytidine + Phosphate  (cytosol)
   Genes: CMBLPF_01367
   Rhea 29363, 29364; KEGG R01664; MetaNetX MNXR102033

68. Deoxycytidine deaminase, EC 3.5.4.5
   Deoxycytidine + H2O + H+ -> Deoxyuridine + Ammonium  (cytosol)
   Genes: CMBLPF_00262
   Rhea 13433, 13434; KEGG R02485; MetaNetX MNXR97207

69. Ribonucleoside-diphosphate reductase (CDP) (glutaredoxin)
   CDP + Glutaredoxin (reduced) -> DCDP + Glutaredoxin (oxidized) + H2O  (cytosol)
   Genes: CMBLPF_02281 or CMBLPF_05476 or CMBLPF_05612 or (CMBLPF_02281 and CMBLPF_05612) or (CMBLPF_05476 and CMBLPF_05612) or (CMBLPF_05611 and CMBLPF_05612) or (CMBLPF_02281 and CMBLPF_05611 and CMBLPF_05612) or (CMBLPF_05476 and CMBLPF_05611 and CMBLPF_05612)
   MetaNetX MNXR104065

70. Nucleoside triphosphate pyrophosphorylase (ctp), EC 3.6.1.65, 3.6.1.8, 3.6.1.9
   CTP + H2O -> CMP + H+ + Diphosphate  (cytosol)
   Genes: CMBLPF_01355 or CMBLPF_01794 or CMBLPF_02962 or CMBLPF_03349
   Rhea 27762, 27763; KEGG R00515; MetaNetX MNXR102053

71. Diguanylate cyclase
   2 GTP -> Cyclic diguanosine monophosphate + 2 Diphosphate  (cytosol)
   Genes: CMBLPF_00448 or CMBLPF_01015 or CMBLPF_01155 or CMBLPF_01469 or CMBLPF_01587 or CMBLPF_02372 or CMBLPF_02528 or CMBLPF_02638 or CMBLPF_02839 or CMBLPF_03132 or CMBLPF_03290 or CMBLPF_03687 or CMBLPF_03935 or CMBLPF_03986 or CMBLPF_04641 or CMBLPF_04891 or CMBLPF_06198
   MetaNetX MNXR97353

72. GTP amine hydrolysis (spontaneous)
   GTP + H2O + H+ -> Ammonium + XTP  (cytosol)
   Genes: none (spontaneous)
   MetaNetX MNXR100459

73. Nucleoside triphosphate pyrophosphorylase (xtp), EC 3.6.1.-, 3.6.1.66
   H2O + XTP -> H+ + Diphosphate + Xanthosine 5'-phosphate  (cytosol)
   Genes: CMBLPF_00384
   Rhea 28610, 28611; KEGG R02720; MetaNetX MNXR102051

74. Guanylate cyclase, EC 4.6.1.1, 4.6.1.2
   GTP -> 3',5'-Cyclic GMP + Diphosphate  (cytosol)
   Genes: CMBLPF_00029 or CMBLPF_01463 or CMBLPF_02839 or CMBLPF_02937 or CMBLPF_03131 or CMBLPF_03986 or CMBLPF_06382
   Rhea 13665, 13666; KEGG R00434; MetaNetX MNXR100463

75. 3',5'-cyclic-nucleotide phosphodiesterase, EC 3.1.4.17, 3.1.4.35
   3',5'-Cyclic GMP + H2O -> GMP + H+  (cytosol)
   Genes: CMBLPF_00485 or CMBLPF_00953 or CMBLPF_02268 or CMBLPF_02638 or CMBLPF_03374 or CMBLPF_05241
   Rhea 16957, 16958; KEGG R01234; MetaNetX MNXR100078

76. Linear diguanylate phosphodiesterase
   5-Phosphoguanylyl(3->5)guanosine + H2O -> 2 GMP + H+  (cytosol)
   MetaNetX MNXR101036

77. Nucleoside diphosphatase  GDP, EC 3.6.1.42, 3.6.1.5, 3.6.1.6
   GDP + H2O -> GMP + H+ + Phosphate  (cytosol)
   Genes: CMBLPF_04162
   Rhea 22156, 22157; KEGG R00328; MetaNetX MNXR101928

78. Nucleoside diphosphatase  UDP, EC 3.1.3.2, 3.6.1.5, 3.6.1.6, 3.6.1.9
   H2O + UDP -> H+ + Phosphate + UMP  (cytosol)
   Genes: CMBLPF_04162
   KEGG R00155; MetaNetX MNXR101931

79. Nucleoside-diphosphate kinase (ATP:GDP), EC 2.7.4.6
   ATP + GDP <-> ADP + GTP  (cytosol)
   Genes: CMBLPF_01436 or CMBLPF_01681
   Rhea 27686, 27687; KEGG R00330; MetaNetX MNXR96119

80. Nucleoside-diphosphate kinase (ATP:UDP), EC 2.7.4.6
   ATP + UDP <-> ADP + UTP  (cytosol)
   Genes: CMBLPF_01436 or CMBLPF_01681
   Rhea 25098, 25099; KEGG R00156; MetaNetX MNXR101935

81. Nucleoside triphosphate pyrophosphorylase (utp), EC 3.6.1.8, 3.6.1.9
   H2O + UTP -> H+ + Diphosphate + UMP  (cytosol)
   Genes: CMBLPF_00676 or CMBLPF_01794
   Rhea 29395, 29396; KEGG R00662; MetaNetX MNXR102055

82. Nicotinate-nucleotide adenylyltransferase, EC 2.7.7.1, 2.7.7.18
   ATP + H+ + Nicotinate D-ribonucleotide <-> Deamino-NAD+ + Diphosphate  (cytosol)
   Genes: CMBLPF_04157
   Rhea 22860, 22861; KEGG R03005; MetaNetX MNXR101978

83. 5'-nucleotidase (UMP), EC 3.1.3.5
   H2O + UMP -> Phosphate + Uridine  (periplasm)
   Genes: CMBLPF_04185
   Rhea 29359, 29360; KEGG R00963; MetaNetX MNXR102032

84. 5'-nucleotidase (CMP), EC 3.1.3.5, 3.1.3.91
   CMP + H2O -> Cytidine + Phosphate  (cytosol)
   Genes: CMBLPF_00456 or CMBLPF_01367
   Rhea 29367, 29368; KEGG R00511; MetaNetX MNXR102034

85. Cytidine deaminase, EC 3.5.4.5
   Cytidine + H2O + H+ -> Ammonium + Uridine  (cytosol)
   Genes: CMBLPF_00262
   Rhea 16069, 16070; KEGG R01878; MetaNetX MNXR97039

86. 5'-nucleotidase (AMP), EC 3.1.3.5
   AMP + H2O -> Adenosine + Phosphate  (cytosol)
   Genes: CMBLPF_01367
   Rhea 29375, 29376; KEGG R00183; MetaNetX MNXR102037

87. Adenosine deaminase, EC 3.5.4.4
   Adenosine + H2O + H+ -> Inosine + Ammonium  (cytosol)
   Genes: CMBLPF_00268 or CMBLPF_00938
   Rhea 24408, 24409; KEGG R01560; MetaNetX MNXR95432

88. Inosine hydrolase, EC 3.2.2.1, 3.2.2.2, 3.2.2.8
   H2O + Inosine -> Hypoxanthine + D-Ribose  (cytosol)
   Genes: CMBLPF_00429 or CMBLPF_03680 or CMBLPF_03778
   Rhea 16657, 16658; KEGG R01770; MetaNetX MNXR100844

89. Adenosine kinase, EC 2.7.1.20, 2.7.1.74
   Adenosine + ATP -> ADP + AMP + H+  (cytosol)
   Genes: CMBLPF_00089 or CMBLPF_01681
   Rhea 20824, 20825; KEGG R00185; MetaNetX MNXR95456

90. Nucleoside-triphosphatase (GTP), EC 3.6.1.15, 3.6.1.5, 3.6.5.1, 3.6.5.2, 3.6.5.3, 3.6.5.4, 3.6.5.5, 3.6.5.6
   GTP + H2O -> GDP + H+ + Phosphate  (cytosol)
   Genes: CMBLPF_00224 or CMBLPF_01657 or CMBLPF_01793 or CMBLPF_03419 or CMBLPF_03635 or CMBLPF_03772 or (CMBLPF_00145 and CMBLPF_00312 and CMBLPF_00384 and CMBLPF_01171 and CMBLPF_01643)
   Rhea 19669, 19670; KEGG R00335; MetaNetX MNXR102043

91. Nucleoside triphosphate pyrophosphorylase (gtp), EC 3.6.1.-, 3.6.1.8, 3.6.1.9
   GTP + H2O -> GMP + H+ + Diphosphate  (cytosol)
   Genes: CMBLPF_01355 or CMBLPF_01794 or CMBLPF_03349
   Rhea 29391, 29392; KEGG R00426; MetaNetX MNXR102052

92. Nucleoside triphosphate pyrophosphorylase (atp), EC 3.6.1.8, 3.6.1.9
   ATP + H2O -> AMP + H+ + Diphosphate  (cytosol)
   Genes: CMBLPF_01794
   Rhea 14245, 14246; KEGG R00087; MetaNetX MNXR102054

93. Nucleoside triphosphate tripolyhydrolase
   GTP + H2O -> Guanosine + Inorganic triphosphate  (cytosol)
   Genes: CMBLPF_05382
   Rhea 30559, 30560; MetaNetX MNXR102058

94. Ribonucleoside-diphosphate reductase (ADP), EC 1.17.4.1
   ADP + Reduced thioredoxin -> DADP + H2O + Oxidized thioredoxin  (cytosol)
   Genes: CMBLPF_02214 or CMBLPF_03956 or CMBLPF_04248 or CMBLPF_05610 or (CMBLPF_05611 and CMBLPF_05612)
   KEGG R02017; MetaNetX MNXR104060

95. Deoxyadenylate kinase, EC 2.7.4.11, 2.7.4.13, 2.7.4.3
   ATP + DAMP <-> ADP + DADP  (cytosol)
   Genes: CMBLPF_01681
   Rhea 23100, 23101; KEGG R01547; MetaNetX MNXR96117

96. Nucleoside-diphosphate kinase (ATP:dADP), EC 2.7.4.6
   ATP + DADP <-> ADP + DATP  (cytosol)
   Genes: CMBLPF_01436 or CMBLPF_01681
   Rhea 27674, 27675; KEGG R01137; MetaNetX MNXR101940

97. DATP amine hydrolysis (spontaneous)
   DATP + H2O + H+ -> DITP(4-) + Ammonium  (cytosol)
   Genes: none (spontaneous)
   MetaNetX MNXR97174

98. Nucleoside-triphosphatase (dITP)
   DITP(4-) + H2O -> DIDP; 2'-deoxyinosine-5'-diphosphate(3-) + H+ + Phosphate  (cytosol)
   Genes: CMBLPF_00384
   Rhea 30859, 30860; MetaNetX MNXR102040

99. Nucleoside triphosphate pyrophosphorylase (ditp), EC 3.6.1.-, 3.6.1.66
   DITP(4-) + H2O -> DIMP C10H12N4O7P + H+ + Diphosphate  (cytosol)
   Genes: CMBLPF_00384 or CMBLPF_01794
   Rhea 28342, 28343; KEGG R03531; MetaNetX MNXR102050

100. 5'-nucleotidase (dIMP)
   DIMP C10H12N4O7P + H2O -> Deoxyinosine + Phosphate  (cytosol)
   Rhea 29383, 29384; MetaNetX MNXR102031

101. Nucleoside triphosphate pyrophosphorylase (datp), EC 3.6.1.19, 3.6.1.9
   DATP + H2O -> DAMP + H+ + Diphosphate  (cytosol)
   Genes: CMBLPF_01794
   Rhea 28334, 28335; MetaNetX MNXR97173

102. 5'-nucleotidase (dAMP), EC 3.1.3.5, 3.1.3.89
   DAMP + H2O -> Deoxyadenosine + Phosphate  (cytosol)
   Genes: CMBLPF_01367
   Rhea 29371, 29372; KEGG R02088; MetaNetX MNXR102036

103. Deoxyadenosine deaminase, EC 3.5.4.4
   Deoxyadenosine + H2O + H+ -> Deoxyinosine + Ammonium  (cytosol)
   Genes: CMBLPF_00268
   Rhea 28190, 28191; KEGG R02556; MetaNetX MNXR97076

104. Ribonucleoside-diphosphate reductase (ADP) (glutaredoxin)
   ADP + Glutaredoxin (reduced) -> DADP + Glutaredoxin (oxidized) + H2O  (cytosol)
   Genes: CMBLPF_02281 or CMBLPF_05476 or CMBLPF_05612 or (CMBLPF_02281 and CMBLPF_05612) or (CMBLPF_05476 and CMBLPF_05612) or (CMBLPF_05611 and CMBLPF_05612) or (CMBLPF_02281 and CMBLPF_05611 and CMBLPF_05612) or (CMBLPF_05476 and CMBLPF_05611 and CMBLPF_05612)
   MetaNetX MNXR104061

105. Ribonucleoside-diphosphate reductase (GDP), EC 1.17.4.1
   GDP + Reduced thioredoxin -> DGDP + H2O + Oxidized thioredoxin  (cytosol)
   Genes: CMBLPF_02214 or CMBLPF_03956 or CMBLPF_04248 or CMBLPF_05610 or (CMBLPF_05611 and CMBLPF_05612)
   KEGG R02019; MetaNetX MNXR104062

106. Deoxyguanylate kinase (dGMP:ATP), EC 2.7.4.12, 2.7.4.13, 2.7.4.8
   ATP + DGMP <-> ADP + DGDP  (cytosol)
   Genes: CMBLPF_01407
   Rhea 12697, 12698; KEGG R02090; MetaNetX MNXR97320

107. Nucleoside-diphosphate kinase (ATP:dGDP), EC 2.7.4.6
   ATP + DGDP <-> ADP + DGTP  (cytosol)
   Genes: CMBLPF_01436 or CMBLPF_01681
   Rhea 27690, 27691; KEGG R01857; MetaNetX MNXR96118

108. Nucleoside triphosphate pyrophosphorylase (dgtp), EC 3.6.1.-, 3.6.1.19, 3.6.1.9
   DGTP + H2O -> DGMP + H+ + Diphosphate  (cytosol)
   Genes: CMBLPF_01355 or CMBLPF_01794 or CMBLPF_03349
   Rhea 28362, 28363; KEGG R01855; MetaNetX MNXR102049

109. 5'-nucleotidase (dGMP), EC 3.1.3.5, 3.1.3.89
   DGMP + H2O -> Deoxyguanosine + Phosphate  (cytosol)
   Genes: CMBLPF_01367
   Rhea 29379, 29380; KEGG R01968; MetaNetX MNXR102038

110. Nucleoside triphosphate tripolyhydrolase, EC 3.1.5.1
   DGTP + H2O -> Deoxyguanosine + Inorganic triphosphate  (cytosol)
   Genes: CMBLPF_01858 or CMBLPF_05382
   Rhea 15193, 15194; KEGG R01856; MetaNetX MNXR102057

111. Ribonucleoside-diphosphate reductase (GDP) (glutaredoxin)
   GDP + Glutaredoxin (reduced) -> DGDP + Glutaredoxin (oxidized) + H2O  (cytosol)
   Genes: CMBLPF_02281 or CMBLPF_05476 or CMBLPF_05612 or (CMBLPF_02281 and CMBLPF_05612) or (CMBLPF_05476 and CMBLPF_05612) or (CMBLPF_05611 and CMBLPF_05612) or (CMBLPF_02281 and CMBLPF_05611 and CMBLPF_05612) or (CMBLPF_05476 and CMBLPF_05611 and CMBLPF_05612)
   MetaNetX MNXR104063

112. Ribonucleoside-diphosphate reductase (UDP), EC 1.17.4.1
   Reduced thioredoxin + UDP -> DUDP + H2O + Oxidized thioredoxin  (cytosol)
   Genes: CMBLPF_02214 or CMBLPF_03956 or CMBLPF_04248 or CMBLPF_05610 or (CMBLPF_05611 and CMBLPF_05612)
   KEGG R02018; MetaNetX MNXR104066

113. Ribonucleoside-diphosphate reductase (UDP) (glutaredoxin)
   Glutaredoxin (reduced) + UDP -> DUDP + Glutaredoxin (oxidized) + H2O  (cytosol)
   Genes: CMBLPF_02281 or CMBLPF_05476 or CMBLPF_05612 or (CMBLPF_02281 and CMBLPF_05612) or (CMBLPF_05476 and CMBLPF_05612) or (CMBLPF_05611 and CMBLPF_05612) or (CMBLPF_02281 and CMBLPF_05611 and CMBLPF_05612) or (CMBLPF_05476 and CMBLPF_05611 and CMBLPF_05612)
   MetaNetX MNXR104067

Genes: CMBLPF_01367, CMBLPF_04185, CMBLPF_00268, CMBLPF_00938, CMBLPF_02998, CMBLPF_03779, CMBLPF_01681, CMBLPF_00029, CMBLPF_01206, CMBLPF_01480, CMBLPF_02792, CMBLPF_03131, CMBLPF_04875, CMBLPF_05050, CMBLPF_00089, CMBLPF_00866, CMBLPF_01187, CMBLPF_02251, CMBLPF_02962, CMBLPF_03349, CMBLPF_02949, CMBLPF_01300, CMBLPF_03677, CMBLPF_04162, CMBLPF_05734, CMBLPF_00262, CMBLPF_00187, CMBLPF_00535, CMBLPF_01407, CMBLPF_00448, CMBLPF_01015, CMBLPF_01155, CMBLPF_01469, CMBLPF_01587, CMBLPF_02372, CMBLPF_02528, CMBLPF_02638, CMBLPF_02839, CMBLPF_03132, CMBLPF_03290, CMBLPF_03687, CMBLPF_03935, CMBLPF_03986, CMBLPF_04641, CMBLPF_04891, CMBLPF_06198, CMBLPF_02074, CMBLPF_02987, CMBLPF_00265, CMBLPF_00313, CMBLPF_01463, CMBLPF_02937, CMBLPF_06382, CMBLPF_00292, CMBLPF_03024, CMBLPF_05576, CMBLPF_05621, CMBLPF_02212, CMBLPF_03385, CMBLPF_02253, CMBLPF_02254, CMBLPF_04733, CMBLPF_04735, CMBLPF_06390, CMBLPF_03016, CMBLPF_05571, CMBLPF_04734, CMBLPF_00429, CMBLPF_03680, CMBLPF_03778, CMBLPF_01436, CMBLPF_04157, CMBLPF_00456, CMBLPF_03772, CMBLPF_00384, CMBLPF_00224, CMBLPF_01657, CMBLPF_01793, CMBLPF_03419, CMBLPF_03635, CMBLPF_00145, CMBLPF_00312, CMBLPF_01171, CMBLPF_01643, CMBLPF_00386, CMBLPF_01355, CMBLPF_01794, CMBLPF_00676, CMBLPF_01858, CMBLPF_05382, CMBLPF_00485, CMBLPF_03374, CMBLPF_05241, CMBLPF_00953, CMBLPF_02268, CMBLPF_00263, CMBLPF_01000, CMBLPF_02214, CMBLPF_03956, CMBLPF_04248, CMBLPF_05610, CMBLPF_05611, CMBLPF_05612, CMBLPF_02281, CMBLPF_05476, CMBLPF_02620, CMBLPF_01832, CMBLPF_00267, CMBLPF_05061